Pyruvate metabolism - Pseudomonas aeruginosa PA38182
KEGG pathway paeu00620
Organism: Pseudomonas aeruginosa PA38182 (Prokaryotes > Bacteria > other Gammaproteobacteria > Pseudomonas)
Derived from the reference map by orthology, which does not show that the pathway is active here.
Only part of this genome's gene assignments is listed here.
Class: Metabolism > Carbohydrate metabolism

Pyruvate oxidation, pyruvate => acetyl-CoA (module M00307, complete in this genome)
(1) Pyruvate + Thiamin diphosphate => 2-(alpha-Hydroxyethyl)thiamine diphosphate. Pyruvate + Thiamin diphosphate <=> 2-(alpha-Hydroxyethyl)thiamine diphosphate + CO2 (R00014, EC 1.2.4.1). Catalysed by pyruvate dehydrogenase E1 component: aceE (BN889_05565).
(2) 2-(alpha-Hydroxyethyl)thiamine diphosphate + Enzyme N6-(lipoyl)lysine <=> [Dihydrolipoyllysine-residue acetyltransferase] S-acetyldihydrolipoyllysine + Thiamin diphosphate (R03270, EC 1.2.4.1). Catalysed by pyruvate dehydrogenase E1 component: aceE.
(3) [Dihydrolipoyllysine-residue acetyltransferase] S-acetyldihydrolipoyllysine <=> Acetyl-CoA + Enzyme N6-(dihydrolipoyl)lysine. Acetyl-CoA + Enzyme N6-(dihydrolipoyl)lysine <=> CoA + [Dihydrolipoyllysine-residue acetyltransferase] S-acetyldihydrolipoyllysine (R02569, EC 2.3.1.12). Catalysed by pyruvate dehydrogenase E2 component (dihydrolipoyllysine-residue acetyltransferase): BN889_04617, aceF (BN889_05566).
  Alternative to steps 1-3: Pyruvate => Acetyl-CoA. Pyruvate + CoA + NAD+ <=> Acetyl-CoA + CO2 + NADH + H+ (R00209, EC 1.2.1.104). Catalysed by pyruvate dehydrogenase E1 component: aceE; dihydrolipoyl dehydrogenase: lpdG_2 (BN889_01698), lpdV (BN889_02455), lpd3 (BN889_05377); pyruvate dehydrogenase E2 component (dihydrolipoyllysine-residue acetyltransferase): BN889_04617, aceF.
(4) Enzyme N6-(dihydrolipoyl)lysine <=> Enzyme N6-(lipoyl)lysine. Enzyme N6-(dihydrolipoyl)lysine + NAD+ <=> Enzyme N6-(lipoyl)lysine + NADH + H+ (R07618, EC 1.8.1.4). Catalysed by dihydrolipoyl dehydrogenase: lpdG_2, lpdV, lpd3.

Phosphate acetyltransferase-acetate kinase pathway, acetyl-CoA => acetate (module M00579, complete in this genome)
(1) Acetyl-CoA <=> Acetyl phosphate. Acetyl-CoA + Orthophosphate <=> CoA + Acetyl phosphate (R00230, EC 2.3.1.8). Catalysed by phosphate acetyltransferase: pta (BN889_00860).
(2) Acetyl phosphate <=> Acetate. ATP + Acetate <=> ADP + Acetyl phosphate (R00315, EC 2.7.2.1). Catalysed by acetate kinase: ackA (BN889_00861), BN889_06925.

Further reactions
  Phosphoenolpyruvate => Oxaloacetate. Orthophosphate + Oxaloacetate <=> H2O + Phosphoenolpyruvate + CO2 (R00345, EC 4.1.1.31). Catalysed by phosphoenolpyruvate carboxylase: ppc_2 (BN889_04078).
  Pyruvate <=> Phosphoenolpyruvate. ATP + Pyruvate + H2O <=> AMP + Phosphoenolpyruvate + Orthophosphate (R00199, EC 2.7.9.2). Catalysed by pyruvate, water dikinase: ppsA (BN889_01895).
  Phosphoenolpyruvate => Pyruvate. ATP + Pyruvate <=> ADP + Phosphoenolpyruvate (R00200, EC 2.7.1.40). Catalysed by pyruvate kinase: pykA (BN889_04817).
  Acetyl phosphate => Acetate. Acetyl phosphate + H2O <=> Acetate + Orthophosphate (R00317, EC 3.6.1.7). Catalysed by acylphosphatase: BN889_01005.
  Acetate <=> Acetyl-CoA. ATP + Acetate + CoA <=> ADP + Acetyl-CoA + Orthophosphate (R00229, EC 6.2.1.13). Catalysed by acetate---CoA ligase (ADP-forming): pauA (BN889_01071), BN889_05524.
  Acetate <=> Acetyl adenylate. ATP + Acetate <=> Diphosphate + Acetyl adenylate (R00316, EC 6.2.1.1). Catalysed by acetyl-CoA synthetase: acsA_1 (BN889_00924), BN889_02790, acsB (BN889_05270).
  Acetyl adenylate <=> Acetyl-CoA. Acetyl adenylate + CoA <=> AMP + Acetyl-CoA (R00236, EC 6.2.1.1). Catalysed by acetyl-CoA synthetase: acsA_1, BN889_02790, acsB.
  Acetyl-CoA => Acetoacetyl-CoA. 2 Acetyl-CoA <=> CoA + Acetoacetyl-CoA (R00238, EC 2.3.1.9). Catalysed by acetyl-CoA C-acetyltransferase: BN889_01860, atoB (BN889_02178), BN889_02786, BN889_04359, BN889_05326.
  Acetyl-CoA => (S)-Malate. (S)-Malate + CoA <=> Acetyl-CoA + H2O + Glyoxylate (R00472, EC 2.3.3.9). Catalysed by malate synthase: glcB_2 (BN889_00559).
  (S)-Malate <=> Pyruvate. (S)-Malate + NAD+ <=> Pyruvate + CO2 + NADH + H+ (R00214, EC 1.1.1.38). Catalysed by malate dehydrogenase (oxaloacetate-decarboxylating): BN889_03855.
  Pyruvate => Oxaloacetate. ATP + Pyruvate + HCO3- <=> ADP + Orthophosphate + Oxaloacetate (R00344, EC 6.4.1.1). Catalysed by pyruvate carboxylase subunit A: BN889_06038; pyruvate carboxylase subunit B: BN889_06037.
  Oxaloacetate => Pyruvate. Oxaloacetate <=> Pyruvate + CO2 (R00217, EC 4.1.1.112). Catalysed by oxaloacetate decarboxylase: BN889_05423.
  Pyruvate => Acetate. Pyruvate + Ubiquinone + H2O <=> Acetate + Ubiquinol + CO2 (R03145, EC 1.2.5.1). Catalysed by pyruvate dehydrogenase (quinone): BN889_02307, poxB (BN889_05874).
  Acetate <=> Acetyl-CoA. Succinyl-CoA + Acetate <=> Acetyl-CoA + Succinate (R10343, EC 2.8.3.18). Catalysed by succinyl-CoA:acetate CoA-transferase: BN889_06051.
  Acetyl-CoA => Malonyl-CoA. ATP + Acetyl-CoA + HCO3- <=> ADP + Orthophosphate + Malonyl-CoA (R00742, EC 6.4.1.2). Catalysed by acetyl-CoA carboxylase, biotin carboxylase subunit: BN889_00572, accC (BN889_05398); acetyl-CoA carboxylase carboxyl transferase subunit alpha: accA (BN889_04029); acetyl-CoA carboxylase carboxyl transferase subunit beta: BN889_03476.
  Acetyl-CoA => alpha-Isopropylmalate. alpha-Isopropylmalate + CoA <=> Acetyl-CoA + 3-Methyl-2-oxobutanoic acid + H2O (R01213, EC 2.3.3.13). Catalysed by 2-isopropylmalate synthase: leuA (BN889_04214).
  (R)-Lactate <=> Pyruvate. (R)-Lactate + NAD+ <=> Pyruvate + NADH + H+ (R00704, EC 1.1.1.28). Catalysed by D-lactate dehydrogenase: ldhA_1 (BN889_00973), ldhA_2 (BN889_06937).
  Oxaloacetate <=> Phosphoenolpyruvate. ATP + Oxaloacetate <=> ADP + Phosphoenolpyruvate + CO2 (R00341, EC 4.1.1.49). Catalysed by phosphoenolpyruvate carboxykinase (ATP): pckA (BN889_05775).
  Phosphoenolpyruvate => Pyruvate. Nucleoside triphosphate + Pyruvate <=> NDP + Phosphoenolpyruvate (R02320, EC 2.7.1.40). Catalysed by pyruvate kinase: pykA.
  (S)-Malate <=> Fumarate. (S)-Malate <=> Fumarate + H2O (R01082, EC 4.2.1.2). Catalysed by fumarate hydratase, class I: BN889_04821; fumarate hydratase, class II: fumC2_2 (BN889_00883), fumC (BN889_05009).
  (S)-Malate <=> Oxaloacetate. (S)-Malate + FAD <=> Oxaloacetate + FADH2 (R01257, EC 1.1.5.4). Catalysed by malate dehydrogenase (quinone): mqoA (BN889_03833), mqoB (BN889_05172).
  (S)-Lactate => Pyruvate. (S)-Lactate + 2 Ferricytochrome c <=> Pyruvate + 2 Ferrocytochrome c + 2 H+ (R00196, EC 1.1.2.3). Catalysed by L-lactate dehydrogenase (cytochrome): lldA_2 (BN889_02610), lldD (BN889_05310).
  Ethanol <=> Acetaldehyde. Ethanol + NADP+ <=> Acetaldehyde + NADPH + H+ (R00746, EC 1.1.1.2). Catalysed by alcohol dehydrogenase (NADP+): BN889_02483.
  Acetaldehyde <=> Acetate. Acetaldehyde + NAD+ + H2O <=> Acetate + NADH + H+ (R00710, EC 1.2.1.3). Catalysed by aldehyde dehydrogenase (NAD+): BN889_03191.
  Acetaldehyde <=> Acetate. Acetaldehyde + NADP+ + H2O <=> Acetate + NADPH + H+ (R00711, EC 1.2.1.-). Catalysed by aldehyde dehydrogenase: BN889_06595.
  Ethanol <=> Acetaldehyde. Ethanol + NAD+ <=> Acetaldehyde + NADH + H+ (R00754, EC 1.1.1.1). Catalysed by S-(hydroxymethyl)glutathione dehydrogenase / alcohol dehydrogenase: adhC_2 (BN889_04018), adhC-1 (BN889_06862); alcohol dehydrogenase, propanol-preferring: adhA (BN889_06029).
  (R)-S-Lactoylglutathione => (R)-Lactate. (R)-S-Lactoylglutathione + H2O <=> Glutathione + (R)-Lactate (R01736, EC 3.1.2.6). Catalysed by hydroxyacylglutathione hydrolase: BN889_00856, BN889_01953.
  Methylglyoxal => (R)-Lactate. (R)-Lactate <=> Methylglyoxal + H2O (R09796, EC 4.2.1.130). Catalysed by D-lactate dehydratase / protein deglycase: BN889_01209.
  (R)-S-Lactoylglutathione <=> Methylglyoxal. (R)-S-Lactoylglutathione <=> Glutathione + Methylglyoxal (R02530, EC 4.4.1.5). Catalysed by lactoylglutathione lyase: gloA2_1 (BN889_03892), gloA3_2 (BN889_05679), gloA2_2 (BN889_06407).
  Ethanol <=> Acetaldehyde. Ethanol + 2 Ferricytochrome c <=> 2 Ferrocytochrome c + Acetaldehyde + 2 H+ (R05198, EC 1.1.2.8). Catalysed by alcohol dehydrogenase (cytochrome c): exaA (BN889_02154).
  Ethanol => Acetaldehyde. Ethanol + Ubiquinone <=> Acetaldehyde + Ubiquinol (R09479, EC 1.1.5.5). Catalysed by alcohol dehydrogenase (quinone), cytochrome c subunit: BN889_02474.

Other genes on the map
  BN889_04328: putative 2-hydroxyacid dehydrogenase [K00090; EC 1.1.1.79, 1.1.1.81, 1.1.1.215]

Modules complete in this genome
  Phosphate acetyltransferase-acetate kinase pathway, acetyl-CoA => acetate (M00579)
  Pyruvate oxidation, pyruvate => acetyl-CoA (M00307)
